# Biosynthesis of amino acids - Methanosarcina thermophila TM-1
KEGG pathway mthr01230
Organism: Methanosarcina thermophila TM-1 (Prokaryotes > Archaea > Methanobacteriota > Methanosarcina)
The steps and any description are KEGG's general ones. This genome's genes are matched to them by orthology.
Class: Pathway map

This map presents a modular architecture of the biosynthesis pathways of twenty amino acids, which may be viewed as consisting of the core part and its extensions. The core part is the KEGG module for conversion of three-carbon compounds from glyceraldehyde-3P to pyruvate, together with the pathways around serine and glycine. This KEGG module is the most conserved one in the KEGG MODULE database and is found in almost all the completely sequenced genomes. The extensions are the pathways containing the reaction modules RM001, RM033, RM032, and RM002 for biosynthesis of branched-chain amino acids (left) and basic amino acids (bottom), and the pathways for biosynthesis of histidine and aromatic amino acids (top right). It is interesting to note that the so-called essential amino acids that cannot be synthesized in human and other organisms generally appear in these extensions. Furthermore, the bottom extension of basic amino acids appears to be most divergent containing multiple pathways for lysine biosynthesis and multiple gene sets for arginine biosynthesis.

Valine/isoleucine biosynthesis, pyruvate => valine / 2-oxobutanoate => isoleucine (module M00019, complete in this genome):
Step 1: Pyruvate => (S)-2-Acetolactate. (S)-2-Acetolactate + CO2 <=> 2 Pyruvate (R00226, EC 2.2.1.6). Catalysed by acetolactate synthase I/II/III large subunit: MSTHT_0861, MSTHT_2352; acetolactate synthase I/III small subunit: MSTHT_2353.
Step 2: (S)-2-Acetolactate <=> 3-Hydroxy-3-methyl-2-oxobutanoic acid (R05071, EC 1.1.1.86). Catalysed by ketol-acid reductoisomerase: MSTHT_2354.
Step 3: 3-Hydroxy-3-methyl-2-oxobutanoic acid => (R)-2,3-Dihydroxy-3-methylbutanoate. (R)-2,3-Dihydroxy-3-methylbutanoate + NADP+ <=> 3-Hydroxy-3-methyl-2-oxobutanoic acid + NADPH + H+ (R04440, EC 1.1.1.86). Catalysed by ketol-acid reductoisomerase: MSTHT_2354.
- Alternative to steps 2-3: (S)-2-Acetolactate => (R)-2,3-Dihydroxy-3-methylbutanoate. (R)-2,3-Dihydroxy-3-methylbutanoate + NADP+ <=> (S)-2-Acetolactate + NADPH + H+ (R04439, EC 1.1.1.86). Catalysed by ketol-acid reductoisomerase: MSTHT_2354.
Step 4: (R)-2,3-Dihydroxy-3-methylbutanoate => 3-Methyl-2-oxobutanoic acid. (R)-2,3-Dihydroxy-3-methylbutanoate <=> 3-Methyl-2-oxobutanoic acid + H2O (R04441, EC 4.2.1.9). Catalysed by dihydroxy-acid dehydratase: MSTHT_0014.
Step 5: 3-Methyl-2-oxobutanoic acid <=> L-Valine. L-Valine + 2-Oxoglutarate <=> 3-Methyl-2-oxobutanoic acid + L-Glutamate (R01214, EC 2.6.1.42). Catalysed by branched-chain amino acid aminotransferase: MSTHT_1624.
Step 6: New starting compound: 2-Oxobutanoate => (S)-2-Aceto-2-hydroxybutanoate. Pyruvate + 2-Oxobutanoate <=> (S)-2-Aceto-2-hydroxybutanoate + CO2 (R08648, EC 2.2.1.6). Catalysed by acetolactate synthase I/II/III large subunit: MSTHT_0861, MSTHT_2352; acetolactate synthase I/III small subunit: MSTHT_2353.
Step 7: (S)-2-Aceto-2-hydroxybutanoate <=> (R)-3-Hydroxy-3-methyl-2-oxopentanoate (R05069, EC 1.1.1.86). Catalysed by ketol-acid reductoisomerase: MSTHT_2354.
Step 8: (R)-3-Hydroxy-3-methyl-2-oxopentanoate => (R)-2,3-Dihydroxy-3-methylpentanoate. (R)-2,3-Dihydroxy-3-methylpentanoate + NADP+ <=> (R)-3-Hydroxy-3-methyl-2-oxopentanoate + NADPH + H+ (R05068, EC 1.1.1.86). Catalysed by ketol-acid reductoisomerase: MSTHT_2354.
Step 9: (R)-2,3-Dihydroxy-3-methylpentanoate => (S)-3-Methyl-2-oxopentanoic acid. (R)-2,3-Dihydroxy-3-methylpentanoate <=> (S)-3-Methyl-2-oxopentanoic acid + H2O (R05070, EC 4.2.1.9). Catalysed by dihydroxy-acid dehydratase: MSTHT_0014.
Step 10: (S)-3-Methyl-2-oxopentanoic acid <=> L-Isoleucine. L-Isoleucine + 2-Oxoglutarate <=> (S)-3-Methyl-2-oxopentanoic acid + L-Glutamate (R02199, EC 2.6.1.42). Catalysed by branched-chain amino acid aminotransferase: MSTHT_1624.

Glycolysis, core module involving three-carbon compounds (module M00002, complete in this genome):
Step 1: Glycerone phosphate <=> D-Glyceraldehyde 3-phosphate. D-Glyceraldehyde 3-phosphate <=> Glycerone phosphate (R01015, EC 5.3.1.1). Catalysed by triosephosphate isomerase (TIM): MSTHT_1786.
Step 2: D-Glyceraldehyde 3-phosphate <=> 3-Phospho-D-glyceroyl phosphate. D-Glyceraldehyde 3-phosphate + Orthophosphate + NAD+ <=> 3-Phospho-D-glyceroyl phosphate + NADH + H+ (R01061, EC 1.2.1.59). Catalysed by glyceraldehyde-3-phosphate dehydrogenase (NAD(P)+) (phosphorylating): MSTHT_0429. Alternatively: D-Glyceraldehyde 3-phosphate + Orthophosphate + NADP+ <=> 3-Phospho-D-glyceroyl phosphate + NADPH + H+ (R01063, EC 1.2.1.59). Catalysed by glyceraldehyde-3-phosphate dehydrogenase (NAD(P)+) (phosphorylating): MSTHT_0429.
Step 3: 3-Phospho-D-glyceroyl phosphate <=> 3-Phospho-D-glycerate. ATP + 3-Phospho-D-glycerate <=> ADP + 3-Phospho-D-glyceroyl phosphate (R01512, EC 2.7.2.3). Catalysed by phosphoglycerate kinase: MSTHT_1044.
Step 4: 3-Phospho-D-glycerate <=> 2-Phospho-D-glycerate. 2-Phospho-D-glycerate <=> 3-Phospho-D-glycerate (R01518, EC 5.4.2.11, 5.4.2.12). Catalysed by 2,3-bisphosphoglycerate-dependent phosphoglycerate mutase: MSTHT_0666; 2,3-bisphosphoglycerate-independent phosphoglycerate mutase: MSTHT_1514; 2,3-bisphosphoglycerate-independent phosphoglycerate mutase: MSTHT_1913.
Step 5: 2-Phospho-D-glycerate <=> Phosphoenolpyruvate. 2-Phospho-D-glycerate <=> Phosphoenolpyruvate + H2O (R00658, EC 4.2.1.11). Catalysed by enolase 1/2/3: MSTHT_0522.
Step 6: Phosphoenolpyruvate => Pyruvate. ATP + Pyruvate <=> ADP + Phosphoenolpyruvate (R00200, EC 2.7.1.40). Catalysed by pyruvate kinase: MSTHT_2314.

Tryptophan biosynthesis, chorismate => tryptophan (module M00023, complete in this genome):
Step 1: Chorismate => Anthranilate. Chorismate + Ammonia <=> Anthranilate + Pyruvate + H2O (R00985, EC 4.1.3.27). Catalysed by anthranilate synthase component I: MSTHT_0508; anthranilate synthase component II: MSTHT_0507. Alternatively: Chorismate + L-Glutamine <=> Anthranilate + Pyruvate + L-Glutamate (R00986, EC 4.1.3.27). Catalysed by anthranilate synthase component I: MSTHT_0508; anthranilate synthase component II: MSTHT_0507.
Step 2: Anthranilate => N-(5-Phospho-D-ribosyl)anthranilate. N-(5-Phospho-D-ribosyl)anthranilate + Diphosphate <=> Anthranilate + 5-Phospho-alpha-D-ribose 1-diphosphate (R01073, EC 2.4.2.18). Catalysed by anthranilate phosphoribosyltransferase: MSTHT_0510.
Step 3: N-(5-Phospho-D-ribosyl)anthranilate <=> 1-(2-Carboxyphenylamino)-1-deoxy-D-ribulose 5-phosphate (R03509, EC 5.3.1.24). Catalysed by phosphoribosylanthranilate isomerase: MSTHT_0509, MSTHT_1420.
Step 4: 1-(2-Carboxyphenylamino)-1-deoxy-D-ribulose 5-phosphate => Indoleglycerol phosphate. 1-(2-Carboxyphenylamino)-1-deoxy-D-ribulose 5-phosphate <=> Indoleglycerol phosphate + CO2 + H2O (R03508, EC 4.1.1.48). Catalysed by indole-3-glycerol phosphate synthase: MSTHT_0513.
Step 5: Indoleglycerol phosphate => L-Tryptophan. L-Serine + Indoleglycerol phosphate <=> L-Tryptophan + D-Glyceraldehyde 3-phosphate + H2O (R02722, EC 4.2.1.20). Catalysed by tryptophan synthase alpha chain: MSTHT_0511; tryptophan synthase beta chain: MSTHT_0512; tryptophan synthase beta chain: MSTHT_1097.

Ornithine biosynthesis, glutamate => ornithine (module M00028, complete in this genome):
Step 1: L-Glutamate => N-Acetyl-L-glutamate. Acetyl-CoA + L-Glutamate <=> CoA + N-Acetyl-L-glutamate (R00259, EC 2.3.1.1). Catalysed by amino-acid N-acetyltransferase: MSTHT_1617, MSTHT_2046; glutamate N-acetyltransferase / amino-acid N-acetyltransferase: MSTHT_1056.
Step 2: N-Acetyl-L-glutamate => N-Acetyl-L-glutamate 5-phosphate. ATP + N-Acetyl-L-glutamate <=> ADP + N-Acetyl-L-glutamate 5-phosphate (R02649, EC 2.7.2.8). Catalysed by acetylglutamate kinase: MSTHT_1660.
Step 3: N-Acetyl-L-glutamate 5-phosphate => N-Acetyl-L-glutamate 5-semialdehyde. N-Acetyl-L-glutamate 5-semialdehyde + Orthophosphate + NADP+ <=> N-Acetyl-L-glutamate 5-phosphate + NADPH + H+ (R03443, EC 1.2.1.38). Catalysed by N-acetyl-gamma-glutamyl-phosphate reductase: MSTHT_1054.
Step 4: N-Acetyl-L-glutamate 5-semialdehyde => N-Acetylornithine. N-Acetylornithine + 2-Oxoglutarate <=> N-Acetyl-L-glutamate 5-semialdehyde + L-Glutamate (R02283, EC 2.6.1.11). Catalysed by acetylornithine/N-succinyldiaminopimelate aminotransferase: MSTHT_1903.
Step 5: N-Acetylornithine => L-Ornithine. N-Acetylornithine + L-Glutamate <=> L-Ornithine + N-Acetyl-L-glutamate (R02282, EC 2.3.1.35). Catalysed by glutamate N-acetyltransferase / amino-acid N-acetyltransferase: MSTHT_1056.

Isoleucine biosynthesis, pyruvate => 2-oxobutanoate (module M00535, complete in this genome):
Step 1: Pyruvate => (R)-2-Methylmalate. Acetyl-CoA + Pyruvate + H2O <=> (R)-2-Methylmalate + CoA (R07399, EC 2.3.3.21). Catalysed by (R)-citramalate synthase: MSTHT_2351.
Step 2: (R)-2-Methylmalate => 2-Methylmaleate. (R)-2-Methylmalate <=> 2-Methylmaleate + H2O (R03896, EC 4.2.1.35). Catalysed by 3-isopropylmalate/(R)-2-methylmalate dehydratase large subunit: MSTHT_0832; 3-isopropylmalate/(R)-2-methylmalate dehydratase small subunit: MSTHT_1983.
Step 3: 2-Methylmaleate => D-erythro-3-Methylmalate. 2-Methylmaleate + H2O <=> D-erythro-3-Methylmalate (R03898, EC 4.2.1.35). Catalysed by 3-isopropylmalate/(R)-2-methylmalate dehydratase large subunit: MSTHT_0832; 3-isopropylmalate/(R)-2-methylmalate dehydratase small subunit: MSTHT_1983.
Step 4: D-erythro-3-Methylmalate => 2-Oxobutanoate. 2-Oxobutanoate + CO2 + NADH + H+ <=> D-erythro-3-Methylmalate + NAD+ (R00994, EC 1.1.1.85). Catalysed by 3-isopropylmalate dehydrogenase: MSTHT_1982.

Citrate cycle, first carbon oxidation, oxaloacetate => 2-oxoglutarate (module M00010, complete in this genome):
Step 1: Oxaloacetate + Acetyl-CoA => Citrate. Citrate + CoA <=> Acetyl-CoA + H2O + Oxaloacetate (R00351, EC 2.3.3.1, 2.3.3.3). Catalysed by citrate synthase: MSTHT_2038; citrate (Re)-synthase: MSTHT_1587.
Step 2: Citrate => Isocitrate. Citrate <=> cis-Aconitate + H2O (R01325, EC 4.2.1.3). Catalysed by aconitate hydratase: MSTHT_2037. Then: Isocitrate <=> cis-Aconitate + H2O (R01900, EC 4.2.1.3). Catalysed by aconitate hydratase: MSTHT_2037. Alternatively: Citrate <=> Isocitrate (R01324, EC 4.2.1.3). Catalysed by aconitate hydratase: MSTHT_2037.
Step 3: Isocitrate => 2-Oxoglutarate. Isocitrate + NAD+ <=> 2-Oxoglutarate + CO2 + NADH + H+ (R00709, EC 1.1.1.41). Catalysed by isocitrate dehydrogenase (NAD+): MSTHT_1588.

Proline biosynthesis, glutamate => proline (module M00015, complete in this genome):
Step 1: L-Glutamate => L-Glutamyl 5-phosphate. ATP + L-Glutamate <=> ADP + L-Glutamyl 5-phosphate (R00239, EC 2.7.2.11). Catalysed by glutamate 5-kinase: MSTHT_1437.
Step 2: L-Glutamyl 5-phosphate => L-Glutamate 5-semialdehyde. L-Glutamate 5-semialdehyde + Orthophosphate + NADP+ <=> L-Glutamyl 5-phosphate + NADPH + H+ (R03313, EC 1.2.1.41). Catalysed by glutamate-5-semialdehyde dehydrogenase: MSTHT_1438.
Step 3: L-Glutamate 5-semialdehyde => (S)-1-Pyrroline-5-carboxylate. L-Glutamate 5-semialdehyde <=> (S)-1-Pyrroline-5-carboxylate + H2O (R03314). Non-enzymatic.
Step 4: (S)-1-Pyrroline-5-carboxylate => L-Proline. L-Proline + NADP+ <=> (S)-1-Pyrroline-5-carboxylate + NADPH + H+ (R01251, EC 1.5.1.2). Catalysed by pyrroline-5-carboxylate reductase: MSTHT_1436.

Pentose phosphate pathway, archaea, fructose-6P => ribose-5P (module M00580, complete in this genome):
Step 1: D-Fructose 6-phosphate <=> D-arabino-Hex-3-ulose 6-phosphate. D-arabino-Hex-3-ulose 6-phosphate <=> D-Fructose 6-phosphate (R05339, EC 5.3.1.27). Catalysed by 6-phospho-3-hexuloisomerase: MSTHT_0838; 3-hexulose-6-phosphate synthase / 6-phospho-3-hexuloisomerase: MSTHT_1664.
Step 2: D-arabino-Hex-3-ulose 6-phosphate <=> D-Ribulose 5-phosphate. D-Ribulose 5-phosphate + Formaldehyde <=> D-arabino-Hex-3-ulose 6-phosphate (R05338, EC 4.1.2.43). Catalysed by bifunctional enzyme Fae/Hps: MSTHT_1787; 3-hexulose-6-phosphate synthase / 6-phospho-3-hexuloisomerase: MSTHT_1664.
Step 3: D-Ribulose 5-phosphate <=> D-Ribose 5-phosphate. D-Ribose 5-phosphate <=> D-Ribulose 5-phosphate (R01056, EC 5.3.1.6). Catalysed by ribose 5-phosphate isomerase A: MSTHT_0767.

Arginine biosynthesis, ornithine => arginine (module M00844, complete in this genome):
Step 1: Carbamoyl phosphate + L-Ornithine => L-Citrulline. Carbamoyl phosphate + L-Ornithine <=> Orthophosphate + L-Citrulline (R01398, EC 2.1.3.3). Catalysed by ornithine carbamoyltransferase: MSTHT_0106.
Step 2: L-Citrulline + L-Aspartate => N-(L-Arginino)succinate. ATP + L-Citrulline + L-Aspartate <=> AMP + Diphosphate + N-(L-Arginino)succinate (R01954, EC 6.3.4.5). Catalysed by argininosuccinate synthase: MSTHT_0388.
Step 3: N-(L-Arginino)succinate => L-Arginine + Fumarate. N-(L-Arginino)succinate <=> Fumarate + L-Arginine (R01086, EC 4.3.2.1). Catalysed by argininosuccinate lyase: MSTHT_0970.

Cysteine biosynthesis, serine => cysteine (module M00021, complete in this genome):
Step 1: L-Serine => O-Acetyl-L-serine. L-Serine + Acetyl-CoA <=> O-Acetyl-L-serine + CoA (R00586, EC 2.3.1.30). Catalysed by serine O-acetyltransferase: MSTHT_0338, MSTHT_1431, MSTHT_1494.
Step 2: O-Acetyl-L-serine + Hydrogen sulfide => L-Cysteine. O-Acetyl-L-serine + Hydrogen sulfide <=> L-Cysteine + Acetate (R00897, EC 2.5.1.47). Catalysed by cysteine synthase: MSTHT_0339.

Lysine biosynthesis, DAP aminotransferase pathway, aspartate => lysine (module M00527, partly present):
Step 1: L-Aspartate => 4-Phospho-L-aspartate. ATP + L-Aspartate <=> ADP + 4-Phospho-L-aspartate (R00480, EC 2.7.2.4). Catalysed by aspartate kinase: MSTHT_1912.
Step 2: 4-Phospho-L-aspartate => L-Aspartate 4-semialdehyde. L-Aspartate 4-semialdehyde + Orthophosphate + NADP+ <=> 4-Phospho-L-aspartate + NADPH + H+ (R02291, EC 1.2.1.11). Catalysed by aspartate-semialdehyde dehydrogenase: MSTHT_2150.
Step 3: L-Aspartate 4-semialdehyde => (2S,4S)-4-Hydroxy-2,3,4,5-tetrahydrodipicolinate. L-Aspartate 4-semialdehyde + Pyruvate <=> (2S,4S)-4-Hydroxy-2,3,4,5-tetrahydrodipicolinate + H2O (R10147, EC 4.3.3.7). Catalysed by 4-hydroxy-tetrahydrodipicolinate synthase: MSTHT_1670.
Step 4: (2S,4S)-4-Hydroxy-2,3,4,5-tetrahydrodipicolinate => 2,3,4,5-Tetrahydrodipicolinate. 2,3,4,5-Tetrahydrodipicolinate + NAD+ + H2O <=> (2S,4S)-4-Hydroxy-2,3,4,5-tetrahydrodipicolinate + NADH + H+ (R04198, EC 1.17.1.8). Catalysed by 4-hydroxy-tetrahydrodipicolinate reductase: MSTHT_1669. Alternatively: 2,3,4,5-Tetrahydrodipicolinate + NADP+ + H2O <=> (2S,4S)-4-Hydroxy-2,3,4,5-tetrahydrodipicolinate + NADPH + H+ (R04199, EC 1.17.1.8). Catalysed by 4-hydroxy-tetrahydrodipicolinate reductase: MSTHT_1669.
Step 5: 2,3,4,5-Tetrahydrodipicolinate => LL-2,6-Diaminoheptanedioate. LL-2,6-Diaminoheptanedioate + 2-Oxoglutarate <=> 2,3,4,5-Tetrahydrodipicolinate + L-Glutamate + H2O (R07613, EC 2.6.1.83). Catalysed by LL-diaminopimelate aminotransferase: MSTHT_0563.
Step 6: LL-2,6-Diaminoheptanedioate => meso-2,6-Diaminoheptanedioate. Reaction R02735. No gene is listed for this step.
Step 7: meso-2,6-Diaminoheptanedioate => L-Lysine. meso-2,6-Diaminoheptanedioate <=> L-Lysine + CO2 (R00451, EC 4.1.1.20). Catalysed by diaminopimelate decarboxylase: MSTHT_1393.

Histidine biosynthesis, PRPP => histidine (module M00026, partly present):
Step 1: 5-Phospho-alpha-D-ribose 1-diphosphate => 1-(5-Phospho-D-ribosyl)-ATP. 1-(5-Phospho-D-ribosyl)-ATP + Diphosphate <=> ATP + 5-Phospho-alpha-D-ribose 1-diphosphate (R01071, EC 2.4.2.17). Catalysed by ATP phosphoribosyltransferase: MSTHT_1996.
Step 2: 1-(5-Phospho-D-ribosyl)-ATP => Phosphoribosyl-AMP. 1-(5-Phospho-D-ribosyl)-ATP + H2O <=> Phosphoribosyl-AMP + Diphosphate (R04035, EC 3.6.1.31). Catalysed by phosphoribosyl-ATP pyrophosphohydrolase: MSTHT_0833.
Step 3: Phosphoribosyl-AMP => 5-(5-Phospho-D-ribosylaminoformimino)-1-(5-phosphoribosyl)-imidazole-4-carboxamide. Phosphoribosyl-AMP + H2O <=> 5-(5-Phospho-D-ribosylaminoformimino)-1-(5-phosphoribosyl)-imidazole-4-carboxamide (R04037, EC 3.5.4.19). Catalysed by phosphoribosyl-AMP cyclohydrolase: MSTHT_1231.
Step 4: 5-(5-Phospho-D-ribosylaminoformimino)-1-(5-phosphoribosyl)-imidazole-4-carboxamide <=> N-(5'-Phospho-D-1'-ribulosylformimino)-5-amino-1-(5''-phospho-D-ribosyl)-4-imidazolecarboxamide (R04640, EC 5.3.1.16). Catalysed by phosphoribosylformimino-5-aminoimidazole carboxamide ribotide isomerase: MSTHT_1718, MSTHT_1997.
Step 5: N-(5'-Phospho-D-1'-ribulosylformimino)-5-amino-1-(5''-phospho-D-ribosyl)-4-imidazolecarboxamide => D-erythro-1-(Imidazol-4-yl)glycerol 3-phosphate. N-(5'-Phospho-D-1'-ribulosylformimino)-5-amino-1-(5''-phospho-D-ribosyl)-4-imidazolecarboxamide + L-Glutamine <=> D-erythro-1-(Imidazol-4-yl)glycerol 3-phosphate + 1-(5'-Phosphoribosyl)-5-amino-4-imidazolecarboxamide + L-Glutamate (R04558, EC 4.3.2.10). Catalysed by imidazole glycerol-phosphate synthase subunit HisF: MSTHT_2076; imidazole glycerol-phosphate synthase subunit HisH: MSTHT_1226.
Step 6: D-erythro-1-(Imidazol-4-yl)glycerol 3-phosphate => 3-(Imidazol-4-yl)-2-oxopropyl phosphate. D-erythro-1-(Imidazol-4-yl)glycerol 3-phosphate <=> 3-(Imidazol-4-yl)-2-oxopropyl phosphate + H2O (R03457, EC 4.2.1.19). Catalysed by imidazoleglycerol-phosphate dehydratase: MSTHT_1998.
Step 7: 3-(Imidazol-4-yl)-2-oxopropyl phosphate => L-Histidinol phosphate. L-Histidinol phosphate + 2-Oxoglutarate <=> 3-(Imidazol-4-yl)-2-oxopropyl phosphate + L-Glutamate (R03243, EC 2.6.1.9). Catalysed by histidinol-phosphate aminotransferase: MSTHT_1902.
Step 8: L-Histidinol phosphate => L-Histidinol. Reaction R03013. No gene is listed for this step.
Step 9: L-Histidinol => L-Histidinal. L-Histidinol + NAD+ <=> L-Histidinal + NADH + H+ (R03012, EC 1.1.1.23). Catalysed by histidinol dehydrogenase: MSTHT_1094.
Step 10: L-Histidinal => L-Histidine. L-Histidinal + H2O + NAD+ <=> L-Histidine + NADH + H+ (R01163, EC 1.1.1.23). Catalysed by histidinol dehydrogenase: MSTHT_1094.

Methionine biosynthesis, aspartate => homoserine => methionine (module M00017, partly present):
Step 1: L-Aspartate => 4-Phospho-L-aspartate. Reaction R00480 (MSTHT_1912), as in step 1 of module M00527.
Step 2: 4-Phospho-L-aspartate => L-Aspartate 4-semialdehyde. Reaction R02291 (MSTHT_2150), as in step 2 of module M00527.
Step 3: L-Aspartate 4-semialdehyde => L-Homoserine. L-Homoserine + NAD+ <=> L-Aspartate 4-semialdehyde + NADH + H+ (R01773, EC 1.1.1.3). Catalysed by homoserine dehydrogenase: MSTHT_0951. Alternatively: L-Homoserine + NADP+ <=> L-Aspartate 4-semialdehyde + NADPH + H+ (R01775, EC 1.1.1.3). Catalysed by homoserine dehydrogenase: MSTHT_0951.
Step 4: L-Homoserine => O-Succinyl-L-homoserine. Succinyl-CoA + L-Homoserine <=> CoA + O-Succinyl-L-homoserine (R01777, EC 2.3.1.46). Catalysed by homoserine O-acetyltransferase/O-succinyltransferase: MSTHT_0345.
Step 5: O-Succinyl-L-homoserine => L-Cystathionine. Reaction R03260. No gene is listed for this step.
Step 6: From the product of step 3: L-Homoserine => O-Phospho-L-homoserine. Reaction R01771. No gene is listed for this step.
Step 7: O-Phospho-L-homoserine => L-Cystathionine. Reaction R13363. No gene is listed for this step.
Step 8: L-Cystathionine => L-Homocysteine. Reaction R01286. No gene is listed for this step.
Step 9: L-Homocysteine => L-Methionine. 5-Methyltetrahydropteroyltri-L-glutamate + L-Homocysteine <=> Tetrahydropteroyltri-L-glutamate + L-Methionine (R04405, EC 2.1.1.14). Catalysed by 5-methyltetrahydropteroyltriglutamate--homocysteine methyltransferase: MSTHT_0423, MSTHT_1853, MSTHT_1854.

Shikimate pathway, phosphoenolpyruvate + erythrose-4P => chorismate (module M00022, partly present):
Step 1: Phosphoenolpyruvate + D-Erythrose 4-phosphate => 2-Dehydro-3-deoxy-D-arabino-heptonate 7-phosphate. Reaction R01826. No gene is listed for this step.
Step 2: 2-Dehydro-3-deoxy-D-arabino-heptonate 7-phosphate => 3-Dehydroquinate. Reaction R03083. No gene is listed for this step.
Step 3: 3-Dehydroquinate => 3-Dehydroshikimate. 3-Dehydroquinate <=> 3-Dehydroshikimate + H2O (R03084, EC 4.2.1.10). Catalysed by 3-dehydroquinate dehydratase I: MSTHT_1782.
Step 4: 3-Dehydroshikimate => Shikimate. Shikimate + NADP+ <=> 3-Dehydroshikimate + NADPH + H+ (R02413, EC 1.1.1.25). Catalysed by shikimate dehydrogenase: MSTHT_1783.
Step 5: Shikimate => Shikimate 3-phosphate. ATP + Shikimate <=> ADP + Shikimate 3-phosphate (R02412, EC 2.7.1.71). Catalysed by shikimate kinase: MSTHT_0678, MSTHT_0842.
Step 6: Shikimate 3-phosphate => 5-O-(1-Carboxyvinyl)-3-phosphoshikimate. Phosphoenolpyruvate + Shikimate 3-phosphate <=> Orthophosphate + 5-O-(1-Carboxyvinyl)-3-phosphoshikimate (R03460, EC 2.5.1.19). Catalysed by 3-phosphoshikimate 1-carboxyvinyltransferase: MSTHT_1646.
Step 7: 5-O-(1-Carboxyvinyl)-3-phosphoshikimate => Chorismate. 5-O-(1-Carboxyvinyl)-3-phosphoshikimate <=> Chorismate + Orthophosphate (R01714, EC 4.2.3.5). Catalysed by chorismate synthase: MSTHT_2084.

Phenylalanine biosynthesis, chorismate => phenylpyruvate => phenylalanine (module M00024, partly present):
Step 1: Chorismate <=> Prephenate (R01715, EC 5.4.99.5). Catalysed by chorismate mutase: MSTHT_0843.
Step 2: Prephenate => Phenylpyruvate. Prephenate <=> Phenylpyruvate + H2O + CO2 (R01373, EC 4.2.1.51). Catalysed by prephenate dehydratase: MSTHT_2504.
Step 3: Phenylpyruvate => L-Phenylalanine. L-Phenylalanine + 2-Oxoglutarate <=> Phenylpyruvate + L-Glutamate (R00694, EC 2.6.1.1, 2.6.1.9). Catalysed by aspartate aminotransferase: MSTHT_0027, MSTHT_0837; histidinol-phosphate aminotransferase: MSTHT_1902.

Tyrosine biosynthesis, chorismate => HPP => tyrosine (module M00025, partly present):
Step 1: Chorismate => Prephenate. Reaction R01715 (MSTHT_0843), as in step 1 of module M00024.
Step 2: Prephenate => 3-(4-Hydroxyphenyl)pyruvate. Prephenate + NAD+ <=> 3-(4-Hydroxyphenyl)pyruvate + CO2 + NADH + H+ (R01728, EC 1.3.1.12). Catalysed by prephenate dehydrogenase: MSTHT_1784.
Step 3: 3-(4-Hydroxyphenyl)pyruvate => L-Tyrosine. L-Tyrosine + 2-Oxoglutarate <=> 3-(4-Hydroxyphenyl)pyruvate + L-Glutamate (R00734, EC 2.6.1.1, 2.6.1.9). Catalysed by aspartate aminotransferase: MSTHT_0027, MSTHT_0837; histidinol-phosphate aminotransferase: MSTHT_1902.

Serine biosynthesis, glycerate-3P => serine (module M00020, partly present):
Step 1: 3-Phospho-D-glycerate <=> 3-Phosphonooxypyruvate. 3-Phospho-D-glycerate + NAD+ <=> 3-Phosphonooxypyruvate + NADH + H+ (R01513, EC 1.1.1.95). Catalysed by D-3-phosphoglycerate dehydrogenase / 2-oxoglutarate reductase: MSTHT_2107.
Step 2: 3-Phosphonooxypyruvate <=> O-Phospho-L-serine. Reaction R04173. No gene is listed for this step.
Step 3: O-Phospho-L-serine => L-Serine. O-Phospho-L-serine + H2O <=> L-Serine + Orthophosphate (R00582, EC 3.1.3.3). Catalysed by phosphoserine phosphatase: MSTHT_1724.

Further reactions:
- N-Succinyl-2-L-amino-6-oxoheptanedioate => N-Succinyl-LL-2,6-diaminoheptanedioate. N-Succinyl-LL-2,6-diaminoheptanedioate + 2-Oxoglutarate <=> N-Succinyl-2-L-amino-6-oxoheptanedioate + L-Glutamate (R04475, EC 2.6.1.17). Catalysed by acetylornithine/N-succinyldiaminopimelate aminotransferase: MSTHT_1903.
- L-Methionine => S-Adenosyl-L-methionine. Orthophosphate + Diphosphate + S-Adenosyl-L-methionine <=> ATP + L-Methionine + H2O (R00177, EC 2.5.1.6). Catalysed by S-adenosylmethionine synthetase: MSTHT_1330, MSTHT_1995.
- S-Adenosyl-L-methionine <=> S-Adenosyl-L-homocysteine (R10404, EC 2.1.1.-). Catalysed by putative AdoMet-dependent methyltransferase: MSTHT_1929.
- 2-Oxoglutarate + Acetyl-CoA => (R)-2-Hydroxybutane-1,2,4-tricarboxylate. Acetyl-CoA + H2O + 2-Oxoglutarate <=> (R)-2-Hydroxybutane-1,2,4-tricarboxylate + CoA (R00271, EC 2.3.3.14). Catalysed by methanogen homocitrate synthase: MSTHT_0432.
- (R)-2-Hydroxybutane-1,2,4-tricarboxylate => (Z)-But-1-ene-1,2,4-tricarboxylate. (R)-2-Hydroxybutane-1,2,4-tricarboxylate <=> (Z)-But-1-ene-1,2,4-tricarboxylate + H2O (R03444, EC 4.2.1.114). Catalysed by methanogen homoaconitase large subunit: MSTHT_2523; methanogen homoaconitase small subunit: MSTHT_2374.
- (Z)-But-1-ene-1,2,4-tricarboxylate => Homoisocitrate. Homoisocitrate <=> (Z)-But-1-ene-1,2,4-tricarboxylate + H2O (R04371, EC 4.2.1.114). Catalysed by methanogen homoaconitase large subunit: MSTHT_2523; methanogen homoaconitase small subunit: MSTHT_2374.
- (R)-2-Hydroxybutane-1,2,4-tricarboxylate <=> Homoisocitrate (R09720, EC 4.2.1.114). Catalysed by methanogen homoaconitase large subunit: MSTHT_2523; methanogen homoaconitase small subunit: MSTHT_2374.
- Homoisocitrate => 2-Oxoadipate. Homoisocitrate + NAD+ <=> 2-Oxoadipate + CO2 + NADH + H+ (R01934, EC 1.1.1.87). Catalysed by methanogen homoisocitrate dehydrogenase: MSTHT_2378.
- O-Phospho-L-homoserine => L-Threonine. O-Phospho-L-homoserine + H2O <=> L-Threonine + Orthophosphate (R01466, EC 4.2.3.1). Catalysed by threonine synthase: MSTHT_2555.
- D-Fructose 1,6-bisphosphate <=> D-Glyceraldehyde 3-phosphate. D-Fructose 1,6-bisphosphate <=> Glycerone phosphate + D-Glyceraldehyde 3-phosphate (R01068, EC 4.1.2.13). Catalysed by fructose-bisphosphate aldolase / 6-deoxy-5-ketofructose 1-phosphate synthase: MSTHT_2315; fructose-bisphosphate aldolase / 2-amino-3,7-dideoxy-D-threo-hept-6-ulosonate synthase: MSTHT_1780, MSTHT_2145.
- L-Arogenate => L-Phenylalanine. L-Arogenate <=> L-Phenylalanine + H2O + CO2 (R00691, EC 4.2.1.51). Catalysed by prephenate dehydratase: MSTHT_2504.
- D-Ribose 5-phosphate => 5-Phospho-alpha-D-ribose 1-diphosphate. ATP + D-Ribose 5-phosphate <=> AMP + 5-Phospho-alpha-D-ribose 1-diphosphate (R01049, EC 2.7.6.1). Catalysed by ribose-phosphate pyrophosphokinase: MSTHT_2464.
- Pyruvate => Oxaloacetate. ATP + Pyruvate + HCO3- <=> ADP + Orthophosphate + Oxaloacetate (R00344, EC 6.4.1.1). Catalysed by pyruvate carboxylase subunit A: MSTHT_2234; pyruvate carboxylase subunit B: MSTHT_2233.
- 3-Methyl-2-oxobutanoic acid => alpha-Isopropylmalate. alpha-Isopropylmalate + CoA <=> Acetyl-CoA + 3-Methyl-2-oxobutanoic acid + H2O (R01213, EC 2.3.3.13). Catalysed by 2-isopropylmalate synthase: MSTHT_1793.
- alpha-Isopropylmalate => (2R,3S)-3-Isopropylmalate. (2R,3S)-3-Isopropylmalate <=> alpha-Isopropylmalate (R10170, EC 4.2.1.33). Catalysed by 3-isopropylmalate/(R)-2-methylmalate dehydratase large subunit: MSTHT_0832; 3-isopropylmalate/(R)-2-methylmalate dehydratase small subunit: MSTHT_1983.
- (2R,3S)-3-Isopropylmalate => 4-Methyl-2-oxopentanoate. (2R,3S)-3-Isopropylmalate + NAD+ <=> 4-Methyl-2-oxopentanoate + CO2 + NADH + H+ (R10052, EC 1.1.1.85). Catalysed by 3-isopropylmalate dehydrogenase: MSTHT_1982.
- L-Aspartate <=> Oxaloacetate. L-Aspartate + 2-Oxoglutarate <=> Oxaloacetate + L-Glutamate (R00355, EC 2.6.1.1). Catalysed by aspartate aminotransferase: MSTHT_0027, MSTHT_0837.
- L-Aspartate => L-Asparagine. ATP + L-Aspartate + L-Glutamine + H2O <=> AMP + Diphosphate + L-Asparagine + L-Glutamate (R00578, EC 6.3.5.4). Catalysed by asparagine synthase (glutamine-hydrolysing): MSTHT_0157.
- L-Glutamate => L-Glutamine. ATP + L-Glutamate + Ammonia <=> ADP + Orthophosphate + L-Glutamine (R00253, EC 6.3.1.2). Catalysed by glutamine synthetase: MSTHT_0682, MSTHT_1562.
- L-Glutamine => L-Glutamate. 2 L-Glutamate + NADP+ <=> L-Glutamine + 2-Oxoglutarate + NADPH + H+ (R00114, EC 1.4.1.13). Catalysed by glutamate synthase (NADPH) small chain: MSTHT_2360.
- Glycine <=> L-Serine. 5,10-Methylenetetrahydrofolate + Glycine + H2O <=> Tetrahydrofolate + L-Serine (R00945, EC 2.1.2.1). Catalysed by glycine hydroxymethyltransferase: MSTHT_1082.
- D-Fructose 6-phosphate <=> D-Fructose 1,6-bisphosphate. ADP + D-Fructose 6-phosphate <=> AMP + D-Fructose 1,6-bisphosphate (R05805, EC 2.7.1.146). Catalysed by ADP-dependent phosphofructokinase/glucokinase: MSTHT_1057, MSTHT_1058.
- (S)-1-Pyrroline-5-carboxylate => L-Proline. L-Proline + NAD+ <=> (S)-1-Pyrroline-5-carboxylate + NADH + H+ (R01248, EC 1.5.1.2). Catalysed by pyrroline-5-carboxylate reductase: MSTHT_1436.
- O-Phospho-L-serine => L-Cysteine. O-Phospho-L-serine + Hydrogen sulfide <=> L-Cysteine + Orthophosphate (R07274, EC 2.5.1.47). Catalysed by cysteine synthase: MSTHT_0339.
- L-Histidinol => L-Histidine. L-Histidinol + 2 NAD+ + H2O <=> L-Histidine + 2 NADH + 2 H+ (R01158, EC 1.1.1.23). Catalysed by histidinol dehydrogenase: MSTHT_1094.
- L-Leucine <=> 4-Methyl-2-oxopentanoate. L-Leucine + 2-Oxoglutarate <=> 4-Methyl-2-oxopentanoate + L-Glutamate (R01090, EC 2.6.1.42). Catalysed by branched-chain amino acid aminotransferase: MSTHT_1624.

Modules complete in this genome:
- Valine/isoleucine biosynthesis, pyruvate => valine / 2-oxobutanoate => isoleucine (M00019)
- Cysteine biosynthesis, serine => cysteine (M00021)
- Tryptophan biosynthesis, chorismate => tryptophan (M00023)
- Ornithine biosynthesis, glutamate => ornithine (M00028)
- Citrate cycle, first carbon oxidation, oxaloacetate => 2-oxoglutarate (M00010)
- Glycolysis, core module involving three-carbon compounds (M00002)
- PRPP biosynthesis, ribose-5P => PRPP (M00005)
- Proline biosynthesis, glutamate => proline (M00015)
- Isoleucine biosynthesis, pyruvate => 2-oxobutanoate (M00535)
- 2-Oxocarboxylic acid chain extension, 2-oxoglutarate => 2-oxoadipate => 2-oxopimelate => 2-oxosuberate (M00608)
- Pentose phosphate pathway, archaea, fructose-6P => ribose-5P (M00580)
- Leucine biosynthesis, 2-oxoisovalerate => 2-oxoisocaproate (M00432)
- Arginine biosynthesis, ornithine => arginine (M00844)
